KBase model GCF_000832905.1: Glycine, serine and threonine metabolism
Organism: Heyndrickxia coagulans DSM 1 = ATCC 7050
18 reactions and 27 genes.
The model file names no subsystems; reactions are grouped by the subsystem or pathway that their identifiers have in BiGG, VMH, KEGG or MetaCyc, so a group may be only a fragment of its pathway.

1. ATP:L-aspartate 4-phosphotransferase (rxn00337_c0), EC 2.7.2.4
   ATP + L-Aspartate ⇌ ADP + 4-Phospho-L-aspartate  (cytosol)
   Genes: dapG [BF29_RS01115] and BF29_RS04940

2. L-Aspartate-4-semialdehyde:NADP+ oxidoreductase (phosphorylating) (rxn01643_c0), EC 1.2.1.11
   NADPH + H+ + 4-Phospho-L-aspartate → NADP + Phosphate + L-Aspartate4-semialdehyde  (cytosol)
   Genes: BF29_RS01105

3. L-Homoserine:NAD+ oxidoreductase (rxn01301_c0), EC 1.1.1.3
   NAD + L-Homoserine ⇌ NADH + H+ + L-Aspartate4-semialdehyde  (cytosol)
   Genes: BF29_RS15595 and BF29_RS14875

4. L-Homoserine:NADP+ oxidoreductase (rxn01302_c0), EC 1.1.1.3
   NADP + L-Homoserine ⇌ NADPH + H+ + L-Aspartate4-semialdehyde  (cytosol)
   Genes: BF29_RS15595 and BF29_RS14875

5. ATP:(R)-glycerate 3-phosphotransferase (rxn01102_c0), EC 2.7.1.31
   ATP + Glycerate ⇌ ADP + H+ + 3-Phosphoglycerate  (cytosol)
   Genes: BF29_RS08470 and BF29_RS08780

6. 3-Phospho-D-glycerate:NAD+ 2-oxidoreductase (rxn01101_c0), EC 1.1.1.95
   NAD + 3-Phosphoglycerate ⇌ NADH + H+ + 3-Phosphonooxypyruvate  (cytosol)
   Genes: BF29_RS12920 and serA [BF29_RS07440] and BF29_RS07430

7. Sarcosine:oxygen oxidoreductase (demethylating) (rxn00433_c0), EC 1.5.3.1
   H2O + O2 + Sarcosine → H2O2 + Glycine + Formaldehyde  (cytosol)
   Genes: BF29_RS06165

8. 5,10-Methylenetetrahydrofolate:glycine hydroxymethyltransferase (rxn00692_c0), EC 2.1.2.1
   H2O + Glycine + 5-10-Methylenetetrahydrofolate ⇌ L-Serine + Tetrahydrofolate  (cytosol)
   Genes: BF29_RS10030

9. L-serine ammonia-lyase (rxn00165_c0), EC 4.2.1.13, 4.3.1.17, 4.3.1.19
   L-Serine ⇌ NH3 + Pyruvate  (cytosol)
   Genes: sdaAB [BF29_RS00635] and sdaAA [BF29_RS00640]

10. L-serine hydro-lyase [adding 1-C-(indol-3-yl)glycerol 3-phosphate; L-tryptophan and glyceraldehyde-3-phosphate-forming] (rxn01964_c0), EC 4.2.1.20
   L-Serine + Indoleglycerol phosphate → H2O + L-Tryptophan + Glyceraldehyde3-phosphate  (cytosol)
   Genes: trpB [BF29_RS07375] and trpA [BF29_RS07370]

11. S-aminomethyldihydrolipoylprotein:(6S)-tetrahydrofolate aminomethyltransferase (ammonia-forming) (rxn06600_c0), EC 2.1.2.10
   Tetrahydrofolate + S-Aminomethyldihydrolipoylprotein → NH3 + 5-10-Methylenetetrahydrofolate + Dihydrolipolprotein  (cytosol)
   Genes: gcvT [BF29_RS03695] and gcvH [BF29_RS06515]

12. dihydrolipoylprotein:NAD+ oxidoreductase (rxn06493_c0), EC 1.8.1.4
   NAD + Dihydrolipolprotein ⇌ NADH + H+ + Lipoylprotein  (cytosol)
   Genes: gcvH [BF29_RS06515] or (gcvPB [BF29_RS03685] and gcvPA [BF29_RS03690] and gcvH [BF29_RS06515])

13. glycine:lipoylprotein oxidoreductase (decarboxylating and acceptor-aminomethylating) (rxn06377_c0), EC 1.4.4.2
   Glycine + H+ + Lipoylprotein → CO2 + S-Aminomethyldihydrolipoylprotein  (cytosol)
   Genes: gcvPB [BF29_RS03685] or gcvPA [BF29_RS03690]

14. ATP:L-homoserine O-phosphotransferase (rxn01300_c0), EC 2.7.1.39
   ATP + L-Homoserine ⇌ ADP + H+ + O-Phospho-L-homoserine  (cytosol)
   Genes: thrB [BF29_RS14865]

15. O-phospho-L-homoserine phosphate-lyase (adding water;L-threonine-forming) (rxn01069_c0), EC 4.2.3.1, 4.2.99.2
   H2O + O-Phospho-L-homoserine → Phosphate + L-Threonine  (cytosol)
   Genes: thrC [BF29_RS14870]

16. L-threonine ammonia-lyase (2-oxobutanoate-forming) (rxn00737_c0), EC 4.3.1.19
   L-Threonine → NH3 + 2-Oxobutyrate  (cytosol)
   Genes: ilvA [BF29_RS07455] or BF29_RS09245

17. O-phospho-L-serine phosphohydrolase (rxn00420_c0), EC 3.1.3.3
   H2O + phosphoserine → Phosphate + L-Serine  (cytosol)
   Genes: BF29_RS09710 or BF29_RS07450

18. L-cystathionine cysteine-lyase (deaminating; 2-oxobutanoate-forming) (rxn00742_c0), EC 4.4.1.1
   H2O + Cystathionine → NH3 + L-Cysteine + 2-Oxobutyrate  (cytosol)
   Genes: BF29_RS07785